Pantoea.dispersa_8_model (LanCong07/maize): Exchange and demand reactions
Organism: Pantoea dispersa
6 reactions.

Boundary reactions, extracellular space, both ways: 2-Oxobutanoate; Cellobiose; Beta D glucose 6 phosphate; Propanoyl phosphate; Quinate.
Boundary reactions, cytosol, leaves the system: 4-Hydroxy-benzyl alcohol.